One subsystem of 1841867.273 (emmamglass/ProbioticsAndWomensHealth), a genome-scale metabolic model of Merdimmobilis hominis: 37 reactions and 41 genes.
The model file names no subsystems; reactions are grouped by the subsystem or pathway that their identifiers have in BiGG, VMH, KEGG or MetaCyc, so a group may be only a fragment of its pathway.
Identifiers like bpsa:BBU_1201 are KEGG genes, often of other species, which seem to stand in for this genome's matching genes.

- Dimethylbenzimidazole + Nicotinate ribonucleotide <-> Niacin + alpha-Ribazole 5'-phosphate + H+ in the cytosol. CobT (EC 2.4.2.21), encoded by bpsa:BBU_1201 or ibu:IB211_01511.
- H2O + alpha-Ribazole 5'-phosphate -> alpha-Ribazole + Phosphate in the cytosol. alpha-ribazole 5-phosphate phosphatase (EC 3.1.3.73), encoded by bpro:PMF13cell1_04257 or ccel:CCDG5_0420 or thep:DYI95_010310.
- Adenosylcobinamide-GDP + alpha-Ribazole <-> Calomide + H+ + GMP in the cytosol. Cobs (EC 2.7.8.26), encoded by byl:A4V09_05570.
- Cbl + ATP <-> Calomide + Triphosphate in the cytosol. Atp:Cob(I)Alamin Co-Beta-Adenosyltransferase (EC 2.5.1.17), encoded by ded:DHBDCA_p741.
- Cobinamide + ATP <-> Triphosphate + Adenosyl cobinamide in the cytosol. ATP:cobinamide Cobeta-adenosyltransferase (EC 2.5.1.17), encoded by ded:DHBDCA_p741.
- Cob(I)yrinate diamide + ATP <-> Adenosyl cobyrinate diamide + Triphosphate in the cytosol. ATP:cob(I)yrinic acid-a,c-diamide Cobeta-adenosyltransferase (EC 2.5.1.17), encoded by ded:DHBDCA_p741.
- 4 L-Glutamine + Adenosyl cobyrinate diamide + 4 H2O + 4 ATP <-> Adenosylcobyric acid + 4 ADP + 4 Phosphate + 4 L-Glutamate + 4 H+ in the cytosol. adenosylcobyric acid synthase (glutamine-hydrolysing) (EC 6.3.5.10), encoded by bhan:CGC63_07835.
- Cobyrinate + 2 H2O + 2 ATP + 2 L-Glutamine <-> Cob(II)yrinate diamide + 2 ADP + 2 Phosphate + 2 L-Glutamate + 2 H+ in the cytosol. Cobyrinate:L-Glutamine Amido-Ligase (Adp-Forming) (EC 6.3.5.11), encoded by cce:Ccel_1283.
- Hydrogenobyrinate + 2 H2O + 2 ATP + 2 L-Glutamine <-> Hydrogenobyrinate diamide + 2 ADP + 2 Phosphate + 2 L-Glutamate + 2 H+ in the cytosol. rxn06887 (EC 6.3.5.9), encoded by cce:Ccel_1283.
- (R)-1-Aminopropan-2-yl phosphate + ATP + Adenosylcobyric acid <-> ADP + Phosphate + H+ + Adenosyl cobinamide phosphate in the cytosol. Adenosylcobinamide-Phosphate Synthase (EC 6.3.1.10), encoded by thv:ADU37_CDS17790 or fpla:A4U99_04115.
- Adenosyl cobinamide + GTP <-> Adenosyl cobinamide phosphate + GDP + H+ in the cytosol. rxn04413 (EC 2.7.1.156), encoded by rum:CK1_05880 or ibu:IB211_01514.
- GTP + Adenosyl cobinamide phosphate <-> Adenosylcobinamide-GDP + PPi in the cytosol. Adenosyl cobinamide phosphate guanyltransferase (EC 2.7.7.62), encoded by rum:CK1_05880 or ibu:IB211_01514.
- Adenosyl cobinamide + ATP <-> Adenosyl cobinamide phosphate + ADP + H+ in the cytosol. Adenosyl cobinamide kinase (EC 2.7.1.156), encoded by rum:CK1_05880 or ibu:IB211_01514.
- 1-Aminopropan-2-ol + ATP + Adenosylcobyric acid <-> ADP + Phosphate + H+ + Adenosyl cobinamide in the cytosol. adenosylcobyric acid:(R)-1-aminopropan-2-ol ligase (ADP-forming) (EC 6.3.1.10), encoded by thv:ADU37_CDS17790 or fpla:A4U99_04115.
- Co2+ + Sirohydrochlorin <-> Cobalt-precorrin 2 + 2 H+ in the cytosol. Anaerobic Cobalt Chelatase (EC 4.99.1.3), encoded by kal:KALB_1452 or ibu:IB211_01520 or vbc:C5Q97_14600.
- S-Adenosyl-L-methionine + Cobalt-precorrin 2 <-> Cobalt-factor III + S-Adenosyl-homocysteine + H+ in the cytosol. S-adenosyl-L-methionine:cobalt-factor-II C20-methyltransferase (EC 2.1.1.151), encoded by mru:mru_0886.
- S-Adenosyl-L-methionine + Cobalt-precorrin 5B <-> S-Adenosyl-homocysteine + Cobalt-precorrin 6 + H+ in the cytosol. S-Adenosyl-L-Methionine:Cobalt-Precorrin-5B (C1)-Methyltransferase (EC 2.1.1.195), encoded by cls:CXIVA_12160 or fpra:CG447_11805 or fpa:FPR_29210 or pth:PTH_0951.
- Precorrin 2 + S-Adenosyl-L-methionine <-> Precorrin 3A + S-Adenosyl-homocysteine + H+ in the cytosol. S-Adenosyl-L-methionine:precorrin-4 C20-methyltransferase (EC 2.1.1.130), encoded by mru:mru_0886.
- Precorrin 6B + 2 S-Adenosyl-L-methionine <-> Precorrin 8 + CO2 + 2 S-Adenosyl-homocysteine + 2 H+ in the cytosol. S-Adenosyl-L-Methionine:1-Precorrin-6Y C5,15-Methyltransferase (C-12-Decarboxylating) (EC 2.1.1.132), encoded by fpa:FPR_29160.
- Precorrin 3B + S-Adenosyl-L-methionine <-> Precorrin 4 + S-Adenosyl-homocysteine + 2 H+ in the cytosol. S-Adenosyl-L-methionine:precorrin-3B C17-methyltransferase (EC 2.1.1.131), encoded by fpr:FP2_02810.
- Cobalt-precorrin 3 + S-Adenosyl-L-methionine <-> Cobalt-precorrin 4 + S-Adenosyl-homocysteine + H+ in the cytosol. precorrin-3B C17-methyltransferase (EC 2.1.1.131), encoded by fpr:FP2_02810.
- S-Adenosyl-L-methionine + Precorrin 4 <-> Precorrin 5 + S-Adenosyl-homocysteine + H+ in the cytosol. S-adenosyl-L-methionine:precorrin-4 C11 methyltransferase (EC 2.1.1.133), encoded by meg:DKB62_00770.
- S-Adenosyl-L-methionine + Cobalt-precorrin 4 <-> S-Adenosyl-homocysteine + Cobalt-precorrin 5 in the cytosol. Precorrin-4 C11-Methyltransferase (EC 2.1.1.133), encoded by meg:DKB62_00770.
- 2 S-Adenosyl-L-methionine + UroporphyrinogenIII <-> 2 S-Adenosyl-homocysteine + H+ + Precorrin 2 in the cytosol. Uroporphyrinogen Methyltransferase (EC 2.1.1.107), encoded by dak:DaAHT2_0536.
- Cobalt-precorrin 5 + H2O <-> H+ + Acetaldehyde + Cobalt-precorrin 5B in the cytosol. Cobalt-Precorrin5A Hydrolase (EC 3.7.1.12), encoded by fpa:FPR_29190.
- 3 H+ + Precorrin 8 <-> Hydrogenobyrinate in the cytosol. Precorrin 8X 11,12-methylmutase (EC 5.4.1.2, 5.4.99.61), encoded by pfac:PFJ30894_01748.
- NADPH + 2 H+ + Cobalt-precorrin 6 <-> Cobalt-precorrin 6B + NADP in the cytosol. precorrin-6A reductase (EC 1.3.1.54), encoded by med:MELS_1569.
- Mg + Protoporphyrin + H2O + ATP <-> Mg-protoporphyrin IX + ADP + Phosphate + 3 H+ in the cytosol. Magnesium-protoporphyrin IX chelatase (EC 6.6.1.1), encoded by chrm:FYK34_02985.
- Precorrin 6B + NADP <-> Precorrin 6A + NADPH + H+ in the cytosol. precorrin-6Y:NADP+ oxidoreductase (EC 1.3.1.54), encoded by med:MELS_1569.
- Protochlorophyllide + H2O + ATP + H+ <-> Chlorophyllide + ADP + Phosphate in the cytosol. Atp-Dependent Ferredoxin:Protochlorophyllide-A 7,8-Oxidoreductase (EC 1.18.-.-, 1.3.7.7), encoded by pros:CHL67_10665 or hcv:FTV88_2641.
- UroporphyrinogenI + 4 H+ -> CoproporphyrinogenI + 4 CO2 in the cytosol. RXN-10642 (EC 4.1.1.37), encoded by sig:N596_08835.
- 4 Fe2+ + O2 + 4 H+ <-> 4 fe3 + 2 H2O in the cytosol. Ferroxidase, Iron Ii:Oxygen Oxidoreductase (EC 1.16.3.1), encoded by tep:TepRe1_0133 or bsol:FSW04_14200.
- Hydroxymethylbilane <-> H2O + UroporphyrinogenIII in the cytosol. Hydroxymethylbilane hydro-lyase(cyclizing) (EC 4.2.1.75), encoded by dak:DaAHT2_0536.
- UroporphyrinogenIII + 4 H+ -> 4 CO2 + CoproporphyrinogenIII in the cytosol. Uroporphyrinogen Iii Decarboxylase (EC 4.1.1.37), encoded by sig:N596_08835.
- CoproporphyrinogenIII + 2 S-Adenosyl-L-methionine <-> ProtoporphyrinogenIX + 2 5'-Deoxyadenosine + 2 CO2 + 2 L-Methionine in the cytosol. Coproporphyrinogen-Iii:S-Adenosyl-L-Methionine Oxidoreductase(Decarboxylating) (EC 1.3.98.3, 1.3.99.22), encoded by ddl:Desdi_2506 or salt:AO058_07730 or buy:D8S85_13420 or eha:Ethha_0342 or capr:EQM14_15720 or aeh:Mlg_2357.
- L-Threonine phosphate + H+ -> CO2 + (R)-1-Aminopropan-2-yl phosphate in the cytosol. L-threonine-O-3-phosphate carboxy-lyase (EC 4.1.1.81), encoded by fpr:FP2_02910.
- Cobalt-precorrin 8 <-> H+ + Cobyrinate in the cytosol. precorrin-8X methylmutase (EC 5.4.1.2, 5.4.99.60), encoded by pfac:PFJ30894_01748.

Genes: bhan:CGC63_07835, bpsa:BBU_1201, ibu:IB211_01511, kal:KALB_1452, ibu:IB211_01520, vbc:C5Q97_14600, bpro:PMF13cell1_04257, ccel:CCDG5_0420, thep:DYI95_010310, cls:CXIVA_12160, fpra:CG447_11805, fpa:FPR_29210, pth:PTH_0951, byl:A4V09_05570, fpa:FPR_29190, rum:CK1_05880, ibu:IB211_01514, chrm:FYK34_02985, ddl:Desdi_2506, salt:AO058_07730, buy:D8S85_13420, eha:Ethha_0342, capr:EQM14_15720, aeh:Mlg_2357, med:MELS_1569, ded:DHBDCA_p741, mru:mru_0886, fpa:FPR_29160, pros:CHL67_10665, hcv:FTV88_2641, thv:ADU37_CDS17790, fpla:A4U99_04115, sig:N596_08835, tep:TepRe1_0133, bsol:FSW04_14200, fpr:FP2_02810, meg:DKB62_00770, cce:Ccel_1283, dak:DaAHT2_0536, fpr:FP2_02910, pfac:PFJ30894_01748

Subsystem: Porphyrin and chlorophyll metabolism